Phenylobacterium-zucineum (paromita98/RECONSTRUCTION-OF-GENOME-SCALE-METABOLIC-MODEL): oleate beta-oxidation (isomerase-dependent, yeast)
Organism: Phenylobacterium zucineum
10 reactions and 2 genes.

reaction | equation | compartment | EC | gene rule | PMID
3-cis-Dodecenoyl-CoA delta3-cis-delta2-trans-isomerase | (3Z)-Dodecenoyl-CoA <-> H+ + (2E)-Dodecenoyl-CoA | cytosol | 5.3.3.8 | NC_011144_1_3649514_3651364 | -
cis,cis-3,6-Dodecadienoyl-CoA delta3-cis-delta2-trans-isomerase | cis,cis-3,6-Dodecadienoyl-CoA <-> trans,cis-Lauro-2,6-dienoyl-CoA | cytosol | 5.3.3.8 | NC_011144_1_3649514_3651364 | -
hexadecenoyl-coa cis-trans isomerization | Hexadecenoyl-CoA -> H+ + (2E)-Hexadecenoyl-CoA | cytosol | 5.3.3.8 | NC_011144_1_3649514_3651364 | -
Octadecenoyl-coa cis-trans isomerization | Octadecenoyl-CoA -> (2E)-Octadecenoyl-CoA | cytosol | 5.3.3.8 | NC_011144_1_3649514_3651364 | -
tetradecenoyl-coa cis-trans isomerization | Tetradecenoyl-CoA -> H+ + (2E)-Tetradecenoyl-CoA | cytosol | 5.3.3.8 | NC_011144_1_3649514_3651364 | -
acyl-CoA oxidase (octadecanoyl-CoA), peroxisomal | H+ + O2 + strcoa -> H2O2 + (2E)-Octadecenoyl-CoA | cytosol | 1.3.3.6 | NC_011144_1_287125_285953 | -
acyl-CoA oxidase (hexadecanoyl-CoA), peroxisomal | O2 + Palmitoyl-CoA -> H2O2 + (2E)-Hexadecenoyl-CoA | cytosol | 1.3.3.6 | NC_011144_1_287125_285953 | -
acyl-CoA oxidase | O2 + Myristoyl-CoA -> H2O2 + (2E)-Tetradecenoyl-CoA | cytosol | 1.3.3.6 | NC_011144_1_287125_285953 | -
acyl-CoA oxidase (dodecanoyl-CoA), peroxisomal | O2 + Lauroyl-CoA -> H2O2 + (2E)-Dodecenoyl-CoA | cytosol | 1.3.3.6 | NC_011144_1_287125_285953 | -
acyl-CoA oxidase (decanoyl-CoA), peroxisomal | O2 + Decanoyl-CoA -> H2O2 + (2E)-Decenoyl-CoA | cytosol | 1.3.3.6 | NC_011144_1_287125_285953 | -

Genes: NC_011144_1_3649514_3651364, NC_011144_1_287125_285953